AGORA2 Escherichia coli DEC1E: Transport, periplasmatic (part 6 of 6)
Organism: Escherichia coli DEC1E
1138 reactions.

961. d_Serine transport via proton symport, periplasmatic (DSERt2rpp)
   H+ [periplasm] + D-serine [periplasm] <=> H+ [cytosol] + D-serine [cytosol]

962. L-serine diffusion extracellular to periplasm (SER_Ltex)
   L-serine [extracellular space] <=> L-serine [periplasm]

963. Major Facilitator (Mfs) Tcdb:2.A.18.8.1, periplasmatic (r2471pp)
   H+ [periplasm] + L-serine [periplasm] => H+ [cytosol] + L-serine [cytosol]

964. Major Facilitator (Mfs) Tcdb:2.A.1.44.1, periplasmatic (r2526pp)
   L-serine [periplasm] <=> L-serine [cytosol]

965. Nw 1689 Acyl Glucuronide diffusion extracellular to periplasm (SFND_1689_GLCtex)
   Nw 1689 Acyl Glucuronide [extracellular space] <=> Nw 1689 Acyl Glucuronide [periplasm]

966. Glucuronate transport in via proton symport Nw 1689 Acyl Glucuronide, periplasmatic (SFND_1689_GLCt2pp)
   H+ [periplasm] + Nw 1689 Acyl Glucuronide [periplasm] => H+ [cytosol] + Nw 1689 Acyl Glucuronide [cytosol]

967. beta-glucuronidase reaction product export Nw 1689 (N-Dealkylated Safinamide), periplasmatic (SFND_1689tepp)
   Nw 1689 (N-Dealkylated Safinamide) [cytosol] => Nw 1689 (N-Dealkylated Safinamide) [periplasm]

968. Nw 1689 (N-Dealkylated Safinamide) diffusion extracellular to periplasm (SFND_1689tex)
   Nw 1689 (N-Dealkylated Safinamide) [extracellular space] <=> Nw 1689 (N-Dealkylated Safinamide) [periplasm]

969. Sulfathiazole Glucuronide diffusion extracellular to periplasm (SFTZ_GLCtex)
   Sulfathiazole Glucuronide [extracellular space] <=> Sulfathiazole Glucuronide [periplasm]

970. Glucuronate transport in via proton symport Sulfathiazole Glucuronide, periplasmatic (SFTZ_GLCt2pp)
   H+ [periplasm] + Sulfathiazole Glucuronide [periplasm] => H+ [cytosol] + Sulfathiazole Glucuronide [cytosol]

971. beta-glucuronidase reaction product export Sulfathiazole, periplasmatic (SFTZtepp)
   Sulfathiazole [cytosol] => Sulfathiazole [periplasm]

972. Sulfathiazole diffusion extracellular to periplasm (SFTZtex)
   Sulfathiazole [extracellular space] <=> Sulfathiazole [periplasm]

973. Siroheme diffusion extracellular to periplasm (SHEMEtex)
   Siroheme [extracellular space] <=> Siroheme [periplasm]

974. Siroheme transport via ABC system, periplasmatic (SHEMEabcpp)
   ATP [cytosol] + H2O [cytosol] + Siroheme [periplasm] => ADP [cytosol] + H+ [cytosol] + phosphate [cytosol] + Siroheme [cytosol]

975. simvastatin-acyl-glucuronide diffusion extracellular to periplasm (SIMVGLUCtex)
   simvastatin-acyl-glucuronide [extracellular space] <=> simvastatin-acyl-glucuronide [periplasm]

976. Glucuronate transport in via proton symport simvastatin-acyl-glucuronide, periplasmatic (SIMVGLUCt2pp)
   H+ [periplasm] + simvastatin-acyl-glucuronide [periplasm] => H+ [cytosol] + simvastatin-acyl-glucuronide [cytosol]

977. 2-Sulfamoylacetylphenol Glucuronide diffusion extracellular to periplasm (SMAP_GLCtex)
   2-Sulfamoylacetylphenol Glucuronide [extracellular space] <=> 2-Sulfamoylacetylphenol Glucuronide [periplasm]

978. Glucuronate transport in via proton symport 2-Sulfamoylacetylphenol Glucuronide, periplasmatic (SMAP_GLCt2pp)
   H+ [periplasm] + 2-Sulfamoylacetylphenol Glucuronide [periplasm] => H+ [cytosol] + 2-Sulfamoylacetylphenol Glucuronide [cytosol]

979. beta-glucuronidase reaction product export 2-Sulfamoylacetylphenol, periplasmatic (SMAPtepp)
   2-Sulfamoylacetylphenol [cytosol] => 2-Sulfamoylacetylphenol [periplasm]

980. 2-Sulfamoylacetylphenol diffusion extracellular to periplasm (SMAPtex)
   2-Sulfamoylacetylphenol [extracellular space] <=> 2-Sulfamoylacetylphenol [periplasm]

981. beta-glucuronidase reaction product export simvastatin dihydroxy acid form, periplasmatic (SMVACIDtepp)
   simvastatin dihydroxy acid form [cytosol] => simvastatin dihydroxy acid form [periplasm]

982. simvastatin dihydroxy acid form diffusion extracellular to periplasm (SMVACIDtex)
   simvastatin dihydroxy acid form [extracellular space] <=> simvastatin dihydroxy acid form [periplasm]

983. SN38 glucuronide diffusion extracellular to periplasm (SN38Gtex)
   SN38 glucuronide [extracellular space] <=> SN38 glucuronide [periplasm]

984. Glucuronate transport in via proton symport SN38 glucuronide, periplasmatic (SN38Gt2pp)
   H+ [periplasm] + SN38 glucuronide [periplasm] => H+ [cytosol] + SN38 glucuronide [cytosol]

985. beta-glucuronidase reaction product export SN-38 (active metabolite of irinotecan), periplasmatic (SN38tepp)
   SN-38 [cytosol] => SN-38 [periplasm]

986. SN-38 diffusion extracellular to periplasm (SN38tex)
   SN-38 [extracellular space] <=> SN-38 [periplasm]

987. sulfate diffusion extracellular to periplasm (SO4tex)
   sulfate [extracellular space] <=> sulfate [periplasm]

988. sulfate transport in via proton symport, periplasmatic (SO4t2pp)
   H+ [periplasm] + sulfate [periplasm] <=> H+ [cytosol] + sulfate [cytosol]

989. sulfate transport via ABC system, periplasmatic (SULabcpp), EC 3.6.3.25
   ATP [cytosol] + H2O [cytosol] + sulfate [periplasm] => ADP [cytosol] + H+ [cytosol] + phosphate [cytosol] + sulfate [cytosol]

990. Spermidine diffusion extracellular to periplasm (SPMDtex)
   Spermidine [extracellular space] <=> Spermidine [periplasm]

991. spermidine transport via ABC system, periplasmatic (SPMDabcpp), EC 3.6.3.31
   ATP [cytosol] + H2O [cytosol] + Spermidine [periplasm] => ADP [cytosol] + H+ [cytosol] + phosphate [cytosol] + Spermidine [cytosol]

992. Sulfinpyrazone Glucuronide diffusion extracellular to periplasm (SPZ_GLCtex)
   Sulfinpyrazone Glucuronide [extracellular space] <=> Sulfinpyrazone Glucuronide [periplasm]

993. Glucuronate transport in via proton symport Sulfinpyrazone Glucuronide, periplasmatic (SPZ_GLCt2pp)
   H+ [periplasm] + Sulfinpyrazone Glucuronide [periplasm] => H+ [cytosol] + Sulfinpyrazone Glucuronide [cytosol]

994. Sulfinpyrazone Sulfone Glucuronide diffusion extracellular to periplasm (SPZ_SFN_GLCtex)
   Sulfinpyrazone Sulfone Glucuronide [extracellular space] <=> Sulfinpyrazone Sulfone Glucuronide [periplasm]

995. Glucuronate transport in via proton symport Sulfinpyrazone Sulfone Glucuronide, periplasmatic (SPZ_SFN_GLCt2pp)
   H+ [periplasm] + Sulfinpyrazone Sulfone Glucuronide [periplasm] => H+ [cytosol] + Sulfinpyrazone Sulfone Glucuronide [cytosol]

996. beta-glucuronidase reaction product export Sulfinpyrazone Sulfone, periplasmatic (SPZ_SFNtepp)
   Sulfinpyrazone Sulfone [cytosol] => Sulfinpyrazone Sulfone [periplasm]

997. Sulfinpyrazone Sulfone diffusion extracellular to periplasm (SPZ_SFNtex)
   Sulfinpyrazone Sulfone [extracellular space] <=> Sulfinpyrazone Sulfone [periplasm]

998. beta-glucuronidase reaction product export Sulfinpyrazone, periplasmatic (SPZtepp)
   Sulfinpyrazone [cytosol] => Sulfinpyrazone [periplasm]

999. Sulfinpyrazone diffusion extracellular to periplasm (SPZtex)
   Sulfinpyrazone [extracellular space] <=> Sulfinpyrazone [periplasm]

1000. Sitagliptin M3 (Ether Glucuronide Conjugate Of A Hydroxylated Derivative) diffusion extracellular to periplasm (STG_M3tex)
   Sitagliptin M3 (Ether Glucuronide Conjugate Of A Hydroxylated Derivative) [extracellular space] <=> Sitagliptin M3 (Ether Glucuronide Conjugate Of A Hydroxylated Derivative) [periplasm]

1001. Glucuronate transport in via proton symport Sitagliptin M3 (Ether Glucuronide Conjugate Of A Hydroxylated Derivative), periplasm... <Preview truncated at 128 characters> (STG_M3t2pp)
   H+ [periplasm] + Sitagliptin M3 (Ether Glucuronide Conjugate Of A Hydroxylated Derivative) [periplasm] => H+ [cytosol] + Sitagliptin M3 (Ether Glucuronide Conjugate Of A Hydroxylated Derivative) [cytosol]

1002. Sitagliptin M4 (N-Carbomyl Glucuronide Conjugate) diffusion extracellular to periplasm (STG_M4tex)
   Sitagliptin M4 (N-Carbomyl Glucuronide Conjugate) [extracellular space] <=> Sitagliptin M4 (N-Carbomyl Glucuronide Conjugate) [periplasm]

1003. Glucuronate transport in via proton symport Sitagliptin M4 (N-Carbomyl Glucuronide Conjugate), periplasmatic (STG_M4t2pp)
   H+ [periplasm] + Sitagliptin M4 (N-Carbomyl Glucuronide Conjugate) [periplasm] => H+ [cytosol] + Sitagliptin M4 (N-Carbomyl Glucuronide Conjugate) [cytosol]

1004. beta-glucuronidase reaction product export Sitagliptin, periplasmatic (STGtepp)
   Sitagliptin [cytosol] => Sitagliptin [periplasm]

1005. Sitagliptin diffusion extracellular to periplasm (STGtex)
   Sitagliptin [extracellular space] <=> Sitagliptin [periplasm]

1006. Stachyose diffusion extracellular to periplasm (STYStex)
   Stachyose [extracellular space] <=> Stachyose [periplasm]

1007. stachyose transport via ABC system (import), periplasmatic (STYSabcpp)
   ATP [cytosol] + H2O [cytosol] + Stachyose [periplasm] => ADP [cytosol] + H+ [cytosol] + phosphate [cytosol] + Stachyose [cytosol]

1008. Sucrose diffusion extracellular to periplasm (SUCRtex)
   Sucrose [extracellular space] <=> Sucrose [periplasm]

1009. sucrose transport via PEP:Pyr PTS, periplasmatic (SUCptspp)
   Phosphoenolpyruvate [cytosol] + Sucrose [periplasm] => Pyruvate [cytosol] + Sucrose 6-phosphate [cytosol]

1010. sulfoacetate diffusion extracellular to periplasm (SULFACtex)
   sulfoacetate [extracellular space] <=> sulfoacetate [periplasm]

1011. sulfoacetate transport via ABC system, periplasmatic (SULFACabcpp)
   ATP [cytosol] + H2O [cytosol] + sulfoacetate [periplasm] => ADP [cytosol] + H+ [cytosol] + phosphate [cytosol] + sulfoacetate [cytosol]

1012. S-4-Hydroxywarfarin Glucuronate diffusion extracellular to periplasm (S_4OH_WARF_GLCtex)
   S-4-Hydroxywarfarin Glucuronate [extracellular space] <=> S-4-Hydroxywarfarin Glucuronate [periplasm]

1013. Glucuronate transport in via proton symport S-4-Hydroxywarfarin Glucuronate, periplasmatic (S_4OH_WARF_GLCt2pp)
   S-4-Hydroxywarfarin Glucuronate [periplasm] + H+ [periplasm] => S-4-Hydroxywarfarin Glucuronate [cytosol] + H+ [cytosol]

1014. beta-glucuronidase reaction product export S-4-Hydroxywarfarin, periplasmatic (S_4OH_WARFtepp)
   S-4-Hydroxywarfarin [cytosol] => S-4-Hydroxywarfarin [periplasm]

1015. S-4-Hydroxywarfarin diffusion extracellular to periplasm (S_4OH_WARFtex)
   S-4-Hydroxywarfarin [extracellular space] <=> S-4-Hydroxywarfarin [periplasm]

1016. S-6-Hydroxywarfarin Glucuronate diffusion extracellular to periplasm (S_6OH_WARF_GLCtex)
   S-6-Hydroxywarfarin Glucuronate [extracellular space] <=> S-6-Hydroxywarfarin Glucuronate [periplasm]

1017. Glucuronate transport in via proton symport S-6-Hydroxywarfarin Glucuronate, periplasmatic (S_6OH_WARF_GLCt2pp)
   S-6-Hydroxywarfarin Glucuronate [periplasm] + H+ [periplasm] => S-6-Hydroxywarfarin Glucuronate [cytosol] + H+ [cytosol]

1018. beta-glucuronidase reaction product export S-6-Hydroxywarfarin, periplasmatic (S_6OH_WARFtepp)
   S-6-Hydroxywarfarin [cytosol] => S-6-Hydroxywarfarin [periplasm]

1019. S-6-Hydroxywarfarin diffusion extracellular to periplasm (S_6OH_WARFtex)
   S-6-Hydroxywarfarin [extracellular space] <=> S-6-Hydroxywarfarin [periplasm]

1020. D-Tagaturonate diffusion extracellular to periplasm (TAGURtex)
   D-Tagaturonate [extracellular space] <=> D-Tagaturonate [periplasm]

1021. D-Tagaturonate transport via ABC system, periplasmatic (TAGURabcpp)
   ATP [cytosol] + H2O [cytosol] + D-Tagaturonate [periplasm] => ADP [cytosol] + H+ [cytosol] + phosphate [cytosol] + D-Tagaturonate [cytosol]

1022. N-(2-Methyl-3-Chlorophenyl)-Anthranilic Acid diffusion extracellular to periplasm (TATtex)
   N-(2-Methyl-3-Chlorophenyl)-Anthranilic Acid [extracellular space] <=> N-(2-Methyl-3-Chlorophenyl)-Anthranilic Acid [periplasm]

1023. Glucuronate transport in via proton symport N-(2-Methyl-3-Chlorophenyl)-Anthranilic Acid, periplasmatic (TATt2pp)
   H+ [periplasm] + N-(2-Methyl-3-Chlorophenyl)-Anthranilic Acid [periplasm] => H+ [cytosol] + N-(2-Methyl-3-Chlorophenyl)-Anthranilic Acid [cytosol]

1024. Taurine diffusion extracellular to periplasm (TAURtex)
   Taurine [extracellular space] <=> Taurine [periplasm]

1025. taurine transport via ABC system, periplasmatic (TAURabcpp), EC 3.6.3.36
   ATP [cytosol] + H2O [cytosol] + Taurine [periplasm] => ADP [cytosol] + H+ [cytosol] + phosphate [cytosol] + Taurine [cytosol]

1026. Taurocholate diffusion extracellular to periplasm (TCHOLAtex)
   taurocholate [extracellular space] <=> taurocholate [periplasm]

1027. taurochenodeoxycholate diffusion extracellular to periplasm (TDCHOLAtex)
   taurochenodeoxycholate [extracellular space] <=> taurochenodeoxycholate [periplasm]

1028. Taurodeoxycholic acid diffusion extracellular to periplasm (TDECHOLAtex)
   Taurodeoxycholic acid [extracellular space] <=> Taurodeoxycholic acid [periplasm]

1029. Troglitazone Glucuronide diffusion extracellular to periplasm (TGZ_GLCtex)
   Troglitazone Glucuronide [extracellular space] <=> Troglitazone Glucuronide [periplasm]

1030. Glucuronate transport in via proton symport Troglitazone Glucuronide, periplasmatic (TGZ_GLCt2pp)
   H+ [periplasm] + Troglitazone Glucuronide [periplasm] => H+ [cytosol] + Troglitazone Glucuronide [cytosol]

1031. beta-glucuronidase reaction product export Troglitazone, periplasmatic (TGZtepp)
   Troglitazone [cytosol] => Troglitazone [periplasm]

1032. Troglitazone diffusion extracellular to periplasm (TGZtex)
   Troglitazone [extracellular space] <=> Troglitazone [periplasm]

1033. Tetrahydrofolate secretion, periplasmatic (THFtepp)
   5,6,7,8-Tetrahydrofolate [cytosol] => 5,6,7,8-Tetrahydrofolate [periplasm]

1034. 5,6,7,8-Tetrahydrofolate diffusion extracellular to periplasm (THFtex)
   5,6,7,8-Tetrahydrofolate [extracellular space] <=> 5,6,7,8-Tetrahydrofolate [periplasm]

1035. Thiamin diffusion extracellular to periplasm (THMtex)
   Thiamin [extracellular space] <=> Thiamin [periplasm]

1036. thiamine transport via ABC system, periplasmatic (THMabcpp)
   ATP [cytosol] + H2O [cytosol] + Thiamin [periplasm] => ADP [cytosol] + H+ [cytosol] + phosphate [cytosol] + Thiamin [cytosol]

1037. Thiamine Transport in via Proton Antiport, periplasmatic (THMt3pp)
   H+ [cytosol] + Thiamin [periplasm] <=> H+ [periplasm] + Thiamin [cytosol]

1038. L-threonine diffusion extracellular to periplasm (THR_Ltex)
   L-threonine [extracellular space] <=> L-threonine [periplasm]

1039. L-threonine reversible transport via proton symport, periplasmatic (THRt2rpp)
   H+ [periplasm] + L-threonine [periplasm] <=> H+ [cytosol] + L-threonine [cytosol]

1040. beta-glucuronidase reaction product export thiomethyl-sulphoxide-conjugate-acetaminophen, periplasmatic (THSACMPtepp)
   thiomethyl-sulphoxide-conjugate-acetaminophen [cytosol] => thiomethyl-sulphoxide-conjugate-acetaminophen [periplasm]

1041. thiomethyl-sulphoxide-conjugate-acetaminophen diffusion extracellular to periplasm (THSACMPtex)
   thiomethyl-sulphoxide-conjugate-acetaminophen [extracellular space] <=> thiomethyl-sulphoxide-conjugate-acetaminophen [periplasm]

1042. Thymidine diffusion extracellular to periplasm (THYMDtex)
   Thymidine [extracellular space] <=> Thymidine [periplasm]

1043. Thymidine Transport in via Proton Symport Reversible, periplasmatic (THMDt2rpp)
   H+ [periplasm] + Thymidine [periplasm] <=> H+ [cytosol] + Thymidine [cytosol]

1044. Thymidine Transport in via Sodium Symport, periplasmatic (THMDt4pp)
   Sodium [periplasm] + Thymidine [periplasm] => Sodium [cytosol] + Thymidine [cytosol]

1045. beta-glucuronidase reaction product export Tolfenamic Acid 1A, periplasmatic (TLF_A_1Atepp)
   Tolfenamic Acid 1A [cytosol] => Tolfenamic Acid 1A [periplasm]

1046. Tolfenamic Acid 1A diffusion extracellular to periplasm (TLF_A_1Atex)
   Tolfenamic Acid 1A [extracellular space] <=> Tolfenamic Acid 1A [periplasm]

1047. beta-glucuronidase reaction product export Tolfenamic Acid 1B, periplasmatic (TLF_A_1Btepp)
   Tolfenamic Acid 1B [cytosol] => Tolfenamic Acid 1B [periplasm]

1048. Tolfenamic Acid 1B diffusion extracellular to periplasm (TLF_A_1Btex)
   Tolfenamic Acid 1B [extracellular space] <=> Tolfenamic Acid 1B [periplasm]

1049. beta-glucuronidase reaction product export Tolfenamic Acid 1X, periplasmatic (TLF_A_1Xtepp)
   Tolfenamic Acid 1X [cytosol] => Tolfenamic Acid 1X [periplasm]

1050. Tolfenamic Acid 1X diffusion extracellular to periplasm (TLF_A_1Xtex)
   Tolfenamic Acid 1X [extracellular space] <=> Tolfenamic Acid 1X [periplasm]

1051. beta-glucuronidase reaction product export Tolfenamic Acid 2A, periplasmatic (TLF_A_2Atepp)
   Tolfenamic Acid 2A [cytosol] => Tolfenamic Acid 2A [periplasm]

1052. Tolfenamic Acid 2A diffusion extracellular to periplasm (TLF_A_2Atex)
   Tolfenamic Acid 2A [extracellular space] <=> Tolfenamic Acid 2A [periplasm]

1053. beta-glucuronidase reaction product export Tolfenamic Acid 2, periplasmatic (TLF_A_2tepp)
   Tolfenamic Acid 2 [cytosol] => Tolfenamic Acid 2 [periplasm]

1054. Tolfenamic Acid 2 diffusion extracellular to periplasm (TLF_A_2tex)
   Tolfenamic Acid 2 [extracellular space] <=> Tolfenamic Acid 2 [periplasm]

1055. beta-glucuronidase reaction product export Tolfenamic Acid 3, periplasmatic (TLF_A_3tepp)
   Tolfenamic Acid 3 [cytosol] => Tolfenamic Acid 3 [periplasm]

1056. Tolfenamic Acid 3 diffusion extracellular to periplasm (TLF_A_3tex)
   Tolfenamic Acid 3 [extracellular space] <=> Tolfenamic Acid 3 [periplasm]

1057. beta-glucuronidase reaction product export Tolfenamic Acid 4, periplasmatic (TLF_A_4tepp)
   Tolfenamic Acid 4 [cytosol] => Tolfenamic Acid 4 [periplasm]

1058. Tolfenamic Acid 4 diffusion extracellular to periplasm (TLF_A_4tex)
   Tolfenamic Acid 4 [extracellular space] <=> Tolfenamic Acid 4 [periplasm]

1059. N-(2-Hydroxymethyl-3-Chlorophenyl)-Anthranilic Acid  diffusion extracellular to periplasm (TLF_A_M1tex)
   N-(2-Hydroxymethyl-3-Chlorophenyl)-Anthranilic Acid [extracellular space] <=> N-(2-Hydroxymethyl-3-Chlorophenyl)-Anthranilic Acid [periplasm]

1060. Glucuronate transport in via proton symport N-(2-Hydroxymethyl-3-Chlorophenyl)-Anthranilic Acid, periplasmatic (TLF_A_M1t2pp)
   H+ [periplasm] + N-(2-Hydroxymethyl-3-Chlorophenyl)-Anthranilic Acid [periplasm] => H+ [cytosol] + N-(2-Hydroxymethyl-3-Chlorophenyl)-Anthranilic Acid [cytosol]

1061. N-(2-Hydroxymethyl-3-Chloro-4-Hydroxyphenyl)-Anthranilic Acid  diffusion extracellular to periplasm (TLF_A_M2tex)
   N-(2-Hydroxymethyl-3-Chloro-4-Hydroxyphenyl)-Anthranilic Acid [extracellular space] <=> N-(2-Hydroxymethyl-3-Chloro-4-Hydroxyphenyl)-Anthranilic Acid [periplasm]

1062. Glucuronate transport in via proton symport N-(2-Hydroxymethyl-3-Chloro-4-Hydroxyphenyl)-Anthranilic Acid, periplasmatic (TLF_A_M2t2pp)
   H+ [periplasm] + N-(2-Hydroxymethyl-3-Chloro-4-Hydroxyphenyl)-Anthranilic Acid [periplasm] => H+ [cytosol] + N-(2-Hydroxymethyl-3-Chloro-4-Hydroxyphenyl)-Anthranilic Acid [cytosol]

1063. N-(2-Formyl-3-Chlorophenyl) Anthranilic Acid  diffusion extracellular to periplasm (TLF_A_M3tex)
   N-(2-Formyl-3-Chlorophenyl) Anthranilic Acid [extracellular space] <=> N-(2-Formyl-3-Chlorophenyl) Anthranilic Acid [periplasm]

1064. Glucuronate transport in via proton symport N-(2-Formyl-3-Chlorophenyl) Anthranilic Acid, periplasmatic (TLF_A_M3t2pp)
   H+ [periplasm] + N-(2-Formyl-3-Chlorophenyl) Anthranilic Acid [periplasm] => H+ [cytosol] + N-(2-Formyl-3-Chlorophenyl) Anthranilic Acid [cytosol]

1065. Tolfenamic Acid M4A diffusion extracellular to periplasm (TLF_A_M4Atex)
   Tolfenamic Acid M4A [extracellular space] <=> Tolfenamic Acid M4A [periplasm]

1066. Glucuronate transport in via proton symport Tolfenamic Acid M4A, periplasmatic (TLF_A_M4At2pp)
   H+ [periplasm] + Tolfenamic Acid M4A [periplasm] => H+ [cytosol] + Tolfenamic Acid M4A [cytosol]

1067. N-(2-Methyl-3- Chloro-4-Hydroxyphenyl)-Anthranilic Acid  diffusion extracellular to periplasm (TLF_A_M4tex)
   N-(2-Methyl-3- Chloro-4-Hydroxyphenyl)-Anthranilic Acid [extracellular space] <=> N-(2-Methyl-3- Chloro-4-Hydroxyphenyl)-Anthranilic Acid [periplasm]

1068. Glucuronate transport in via proton symport N-(2-Methyl-3- Chloro-4-Hydroxyphenyl)-Anthranilic Acid, periplasmatic (TLF_A_M4t2pp)
   H+ [periplasm] + N-(2-Methyl-3- Chloro-4-Hydroxyphenyl)-Anthranilic Acid [periplasm] => H+ [cytosol] + N-(2-Methyl-3- Chloro-4-Hydroxyphenyl)-Anthranilic Acid [cytosol]

1069. Tolfenamic Acid M5A diffusion extracellular to periplasm (TLF_A_M5Atex)
   Tolfenamic Acid M5A [extracellular space] <=> Tolfenamic Acid M5A [periplasm]

1070. Glucuronate transport in via proton symport Tolfenamic Acid M5A, periplasmatic (TLF_A_M5At2pp)
   H+ [periplasm] + Tolfenamic Acid M5A [periplasm] => H+ [cytosol] + Tolfenamic Acid M5A [cytosol]

1071. Tolfenamic Acid M5B diffusion extracellular to periplasm (TLF_A_M5Btex)
   Tolfenamic Acid M5B [extracellular space] <=> Tolfenamic Acid M5B [periplasm]

1072. Glucuronate transport in via proton symport Tolfenamic Acid M5B, periplasmatic (TLF_A_M5Bt2pp)
   H+ [periplasm] + Tolfenamic Acid M5B [periplasm] => H+ [cytosol] + Tolfenamic Acid M5B [cytosol]

1073. N-(2-Methyl-3-Chloro-5-Hydroxyphenyl)-Anthranilic Acid  diffusion extracellular to periplasm (TLF_A_M5tex)
   N-(2-Methyl-3-Chloro-5-Hydroxyphenyl)-Anthranilic Acid [extracellular space] <=> N-(2-Methyl-3-Chloro-5-Hydroxyphenyl)-Anthranilic Acid [periplasm]

1074. Glucuronate transport in via proton symport N-(2-Methyl-3-Chloro-5-Hydroxyphenyl)-Anthranilic Acid, periplasmatic (TLF_A_M5t2pp)
   H+ [periplasm] + N-(2-Methyl-3-Chloro-5-Hydroxyphenyl)-Anthranilic Acid [periplasm] => H+ [cytosol] + N-(2-Methyl-3-Chloro-5-Hydroxyphenyl)-Anthranilic Acid [cytosol]

1075. beta-glucuronidase reaction product export N-(2-Methyl-3-Chloro-5-Hydroxyphenyl)-Anthranilic Acid, periplasmatic (TLF_A_M5tepp)
   N-(2-Methyl-3-Chloro-5-Hydroxyphenyl)-Anthranilic Acid [cytosol] => N-(2-Methyl-3-Chloro-5-Hydroxyphenyl)-Anthranilic Acid [periplasm]

1076. N-(2-Carboxy-3-Chlorophenyl)-Anthranilic Acid  diffusion extracellular to periplasm (TLF_A_M6tex)
   N-(2-Carboxy-3-Chlorophenyl)-Anthranilic Acid [extracellular space] <=> N-(2-Carboxy-3-Chlorophenyl)-Anthranilic Acid [periplasm]

1077. Glucuronate transport in via proton symport N-(2-Carboxy-3-Chlorophenyl)-Anthranilic Acid, periplasmatic (TLF_A_M6t2pp)
   H+ [periplasm] + N-(2-Carboxy-3-Chlorophenyl)-Anthranilic Acid [periplasm] => H+ [cytosol] + N-(2-Carboxy-3-Chlorophenyl)-Anthranilic Acid [cytosol]

1078. N-(2-Methyl-3-Chloro-4-Metoxyphenyl)-Anthranilic Acid  diffusion extracellular to periplasm (TLF_A_M9tex)
   N-(2-Methyl-3-Chloro-4-Metoxyphenyl)-Anthranilic Acid [extracellular space] <=> N-(2-Methyl-3-Chloro-4-Metoxyphenyl)-Anthranilic Acid [periplasm]

1079. Glucuronate transport in via proton symport N-(2-Methyl-3-Chloro-4-Metoxyphenyl)-Anthranilic Acid, periplasmatic (TLF_A_M9t2pp)
   H+ [periplasm] + N-(2-Methyl-3-Chloro-4-Metoxyphenyl)-Anthranilic Acid [periplasm] => H+ [cytosol] + N-(2-Methyl-3-Chloro-4-Metoxyphenyl)-Anthranilic Acid [cytosol]

1080. beta-glucuronidase reaction product export Tolfenamic Acid, periplasmatic (TLF_Atepp)
   Tolfenamic Acid [cytosol] => Tolfenamic Acid [periplasm]

1081. Tolfenamic Acid diffusion extracellular to periplasm (TLF_Atex)
   Tolfenamic Acid [extracellular space] <=> Tolfenamic Acid [periplasm]

1082. Telmisartan Glucuronide diffusion extracellular to periplasm (TLMS_GLCtex)
   Telmisartan Glucuronide [extracellular space] <=> Telmisartan Glucuronide [periplasm]

1083. Glucuronate transport in via proton symport Telmisartan Glucuronide, periplasmatic (TLMS_GLCt2pp)
   H+ [periplasm] + Telmisartan Glucuronide [periplasm] => H+ [cytosol] + Telmisartan Glucuronide [cytosol]

1084. beta-glucuronidase reaction product export Telmisartan, periplasmatic (TLMStepp)
   Telmisartan [cytosol] => Telmisartan [periplasm]

1085. Telmisartan diffusion extracellular to periplasm (TLMStex)
   Telmisartan [extracellular space] <=> Telmisartan [periplasm]

1086. beta-glucuronidase reaction product export thiomethyl-conjugate-acetaminophen, periplasmatic (TMACMPtepp)
   thiomethyl-conjugate-acetaminophen [cytosol] => thiomethyl-conjugate-acetaminophen [periplasm]

1087. thiomethyl-conjugate-acetaminophen diffusion extracellular to periplasm (TMACMPtex)
   thiomethyl-conjugate-acetaminophen [extracellular space] <=> thiomethyl-conjugate-acetaminophen [periplasm]

1088. Trimethylamine N-oxide diffusion extracellular to periplasm (TMAOtex)
   Trimethylamine N-oxide [extracellular space] <=> Trimethylamine N-oxide [periplasm]

1089. trimethylamine diffusion extracellular to periplasm (TMAtex)
   trimethylamine [extracellular space] <=> trimethylamine [periplasm]

1090. Tolcapone N-Acetyl Amino Glucuronide diffusion extracellular to periplasm (TOLCP_AC_GLCtex)
   Tolcapone N-Acetyl Amino Glucuronide [extracellular space] <=> Tolcapone N-Acetyl Amino Glucuronide [periplasm]

1091. Glucuronate transport in via proton symport Tolcapone N-Acetyl Amino Glucuronide, periplasmatic (TOLCP_AC_GLCt2pp)
   H+ [periplasm] + Tolcapone N-Acetyl Amino Glucuronide [periplasm] => H+ [cytosol] + Tolcapone N-Acetyl Amino Glucuronide [cytosol]

1092. beta-glucuronidase reaction product export Tolcapone N-Acetyl Amino Metabolite, periplasmatic (TOLCP_ACtepp)
   Tolcapone N-Acetyl Amino Metabolite [cytosol] => Tolcapone N-Acetyl Amino Metabolite [periplasm]

1093. Tolcapone N-Acetyl Amino Metabolite diffusion extracellular to periplasm (TOLCP_ACtex)
   Tolcapone N-Acetyl Amino Metabolite [extracellular space] <=> Tolcapone N-Acetyl Amino Metabolite [periplasm]

1094. Tolcapone Amine Glucuronide diffusion extracellular to periplasm (TOLCP_AM_GLCtex)
   Tolcapone Amine Glucuronide [extracellular space] <=> Tolcapone Amine Glucuronide [periplasm]

1095. Glucuronate transport in via proton symport Tolcapone Amine Glucuronide, periplasmatic (TOLCP_AM_GLCt2pp)
   H+ [periplasm] + Tolcapone Amine Glucuronide [periplasm] => H+ [cytosol] + Tolcapone Amine Glucuronide [cytosol]

1096. beta-glucuronidase reaction product export Tolcapone Amine Derivative, periplasmatic (TOLCP_AMtepp)
   Tolcapone Amine Derivative [cytosol] => Tolcapone Amine Derivative [periplasm]

1097. Tolcapone Amine Derivative diffusion extracellular to periplasm (TOLCP_AMtex)
   Tolcapone Amine Derivative [extracellular space] <=> Tolcapone Amine Derivative [periplasm]

1098. Tolcapone 3-Beta-D-Glucuronide diffusion extracellular to periplasm (TOLCP_GLCtex)
   Tolcapone 3-Beta-D-Glucuronide [extracellular space] <=> Tolcapone 3-Beta-D-Glucuronide [periplasm]

1099. Glucuronate transport in via proton symport Tolcapone 3-Beta-D-Glucuronide, periplasmatic (TOLCP_GLCt2pp)
   H+ [periplasm] + Tolcapone 3-Beta-D-Glucuronide [periplasm] => H+ [cytosol] + Tolcapone 3-Beta-D-Glucuronide [cytosol]

1100. beta-glucuronidase reaction product export Tolcapone?Ñ?è, periplasmatic (TOLCPtepp)
   Tolcapone [cytosol] => Tolcapone [periplasm]

1101. Tolcapone?Ñ?è diffusion extracellular to periplasm (TOLCPtex)
   Tolcapone [extracellular space] <=> Tolcapone [periplasm]

1102. beta-glucuronidase reaction product export Tempol Hydroxylamine, periplasmatic (TPNOHtepp)
   Tempol Hydroxylamine [cytosol] => Tempol Hydroxylamine [periplasm]

1103. Tempol Hydroxylamine diffusion extracellular to periplasm (TPNOHtex)
   Tempol Hydroxylamine [extracellular space] <=> Tempol Hydroxylamine [periplasm]

1104. Tempol 1-O-Glucuronide And 4-O-Glucoside diffusion extracellular to periplasm (TPNO_1GLC_4Gtex)
   Tempol 1-O-Glucuronide And 4-O-Glucoside [extracellular space] <=> Tempol 1-O-Glucuronide And 4-O-Glucoside [periplasm]

1105. Glucuronate transport in via proton symport Tempol 1-O-Glucuronide And 4-O-Glucoside, periplasmatic (TPNO_1GLC_4Gt2pp)
   H+ [periplasm] + Tempol 1-O-Glucuronide And 4-O-Glucoside [periplasm] => H+ [cytosol] + Tempol 1-O-Glucuronide And 4-O-Glucoside [cytosol]

1106. Tempol 4-O-Glucuronide diffusion extracellular to periplasm (TPNO_4GLCtex)
   Tempol 4-O-Glucuronide [extracellular space] <=> Tempol 4-O-Glucuronide [periplasm]

1107. Glucuronate transport in via proton symport Tempol 4-O-Glucuronide, periplasmatic (TPNO_4GLCt2pp)
   H+ [periplasm] + Tempol 4-O-Glucuronide [periplasm] => H+ [cytosol] + Tempol 4-O-Glucuronide [cytosol]

1108. beta-glucuronidase reaction product export Tempol 4-O-Glucoside, periplasmatic (TPNO_4Gtepp)
   Tempol 4-O-Glucoside [cytosol] => Tempol 4-O-Glucoside [periplasm]

1109. Tempol 4-O-Glucoside diffusion extracellular to periplasm (TPNO_4Gtex)
   Tempol 4-O-Glucoside [extracellular space] <=> Tempol 4-O-Glucoside [periplasm]

1110. Trehalose diffusion extracellular to periplasm (TREtex)
   Trehalose [extracellular space] <=> Trehalose [periplasm]

1111. trehalose transport via PEP:Pyr PTS, periplasmatic (TREptspp), EC 2.7.1.69
   Phosphoenolpyruvate [cytosol] + Trehalose [periplasm] => Pyruvate [cytosol] + alpha,alpha-Trehalose 6-phosphate [cytosol]

1112. L-tryptophan diffusion extracellular to periplasm (TRP_Ltex)
   L-tryptophan [extracellular space] <=> L-tryptophan [periplasm]

1113. L-tryptophan reversible transport via proton symport, periplasmatic (TRPt2rpp)
   H+ [periplasm] + L-tryptophan [periplasm] <=> H+ [cytosol] + L-tryptophan [cytosol]

1114. thiomethyl-sulphoxide-acetaminophen-glucuronide diffusion extracellular to periplasm (TSACMGLUCtex)
   thiomethyl-sulphoxide-acetaminophen-glucuronide [extracellular space] <=> thiomethyl-sulphoxide-acetaminophen-glucuronide [periplasm]

1115. Glucuronate transport in via proton symport thiomethyl-sulphoxide-acetaminophen-glucuronide, periplasmatic (TSACMGLUCt2pp)
   H+ [periplasm] + thiomethyl-sulphoxide-acetaminophen-glucuronide [periplasm] => H+ [cytosol] + thiomethyl-sulphoxide-acetaminophen-glucuronide [cytosol]

1116. thiosulfate(2-) diffusion extracellular to periplasm (TSULtex)
   thiosulfate(2-) [extracellular space] <=> thiosulfate(2-) [periplasm]

1117. thiosulfate transport via ABC system, periplasmatic (TSULabcpp), EC 3.6.3.25
   ATP [cytosol] + H2O [cytosol] + thiosulfate(2-) [periplasm] => ADP [cytosol] + H+ [cytosol] + phosphate [cytosol] + thiosulfate(2-) [cytosol]

1118. tetradecanoate (n-C14:0) diffusion extracellular to periplasm (TTDCAtex)
   tetradecanoate (n-C14:0) [extracellular space] <=> tetradecanoate (n-C14:0) [periplasm]

1119. Tetradecanoate transport via proton symport, periplasmatic (TTDCAt2pp)
   H+ [periplasm] + tetradecanoate (n-C14:0) [periplasm] => H+ [cytosol] + tetradecanoate (n-C14:0) [cytosol]

1120. L-tyrosine diffusion extracellular to periplasm (TYR_Ltex)
   L-tyrosine [extracellular space] <=> L-tyrosine [periplasm]

1121. L-tyrosine reversible transport via proton symport, periplasmatic (TYRt2rpp)
   H+ [periplasm] + L-tyrosine [periplasm] <=> H+ [cytosol] + L-tyrosine [cytosol]

1122. uracil diffusion extracellular to periplasm (URAtex)
   uracil [extracellular space] <=> uracil [periplasm]

1123. uracil transport in via proton symport, periplasmatic (URAt2pp)
   H+ [periplasm] + uracil [periplasm] => H+ [cytosol] + uracil [cytosol]

1124. Uridine diffusion extracellular to periplasm (URItex)
   Uridine [extracellular space] <=> Uridine [periplasm]

1125. Uridine Transport in via Proton Symport Reversible, periplasmatic (URIt2rpp)
   H+ [periplasm] + Uridine [periplasm] <=> H+ [cytosol] + Uridine [cytosol]

1126. Uridine Transport in via Sodium Symport, periplasmatic (URIt4pp)
   Sodium [periplasm] + Uridine [periplasm] => Sodium [cytosol] + Uridine [cytosol]

1127. L-valine diffusion extracellular to periplasm (VAL_Ltex)
   L-valine [extracellular space] <=> L-valine [periplasm]

1128. L-valine transport via ABC system, periplasmatic (VALabcpp)
   ATP [cytosol] + H2O [cytosol] + L-valine [periplasm] => ADP [cytosol] + H+ [cytosol] + phosphate [cytosol] + L-valine [cytosol]

1129. L-valine reversible transport via proton symport, periplasmatic (VALt2rpp)
   H+ [periplasm] + L-valine [periplasm] <=> H+ [cytosol] + L-valine [cytosol]

1130. Xanthine diffusion extracellular to periplasm (XANtex)
   Xanthine [extracellular space] <=> Xanthine [periplasm]

1131. xanthine transport in via proton symport, periplasmatic (XANt2pp)
   H+ [periplasm] + Xanthine [periplasm] => H+ [cytosol] + Xanthine [cytosol]

1132. xanthosine diffusion extracellular to periplasm (XTSNtex)
   xanthosine [extracellular space] <=> xanthosine [periplasm]

1133. Xanthosine transport via proton symport (periplasm), periplasmatic (XTSNt2rpp)
   H+ [periplasm] + xanthosine [periplasm] <=> H+ [cytosol] + xanthosine [cytosol]

1134. aldehydo-D-xylose diffusion extracellular to periplasm (XYL_Dtex)
   aldehydo-D-xylose [extracellular space] <=> aldehydo-D-xylose [periplasm]

1135. D-xylose transport via ABC system, periplasmatic (XYLabcpp)
   ATP [cytosol] + H2O [cytosol] + aldehydo-D-xylose [periplasm] => ADP [cytosol] + H+ [cytosol] + phosphate [cytosol] + aldehydo-D-xylose [cytosol]

1136. D-Xylose Reversible Transport, periplasmatic (XYLtpp)
   aldehydo-D-xylose [periplasm] <=> aldehydo-D-xylose [cytosol]

1137. Zinc diffusion extracellular to periplasm (ZN2tex)
   Zinc [extracellular space] <=> Zinc [periplasm]

1138. zinc transport via ABC system, periplasmatic (ZNabcpp), EC 3.6.3.5
   ATP [cytosol] + H2O [cytosol] + Zinc [periplasm] => ADP [cytosol] + H+ [cytosol] + phosphate [cytosol] + Zinc [cytosol]